# Cardiolipin Biosynthesis CL(22:5(4Z,7Z,10Z,13Z,16Z)/22:6(4Z,7Z,10Z,13Z,16Z,19Z)/22:6(4Z,7Z,10Z,13Z,16Z,19Z)/20:4(5Z,8Z,11Z,14Z)) (SMP0072454, PW073470)

Organism: Mus musculus
Category: Metabolic

## Description
Cardiolipin (CL) is an important component of the inner mitochondrial membrane where it constitutes about 20% of the total lipid composition. It is essential for the optimal function of numerous enzymes that are involved in mitochondrial energy metabolism (Wikipedia). Cardiolipin biosynthesis occurs mainly in the mitochondria, but there also exists an alternative synthesis route for CDP-diacylglycerol that takes place in the endoplasmic reticulum. This second route may supplement this pathway. All membrane-localized enzymes are coloured dark green in the image. First, dihydroxyacetone phosphate (or glycerone phosphate) from glycolysis is used by the cytosolic enzyme glycerol-3-phosphate dehydrogenase [NAD(+)] to synthesize sn-glycerol 3-phosphate. Second, the mitochondrial outer membrane enzyme glycerol-3-phosphate acyltransferase esterifies an acyl-group to the sn-1 position of sn-glycerol 3-phosphate to form 1-acyl-sn-glycerol 3-phosphate (lysophosphatidic acid or LPA). Third, the enzyme 1-acyl-sn-glycerol-3-phosphate acyltransferase converts LPA into phosphatidic acid (PA or 1,2-diacyl-sn-glycerol 3-phosphate) by esterifying an acyl-group to the sn-2 position of the glycerol backbone. PA is then transferred to the inner mitochondrial membrane to continue cardiolipin synthesis. Fourth, magnesium-dependent phosphatidate cytidylyltransferase catalyzes the conversion of PA into CDP-diacylglycerol. Fifth, CDP-diacylglycerol--glycerol-3-phosphate 3-phosphatidyltransferase synthesizes phosphatidylglycerophosphate (PGP). Sixth, phosphatidylglycerophosphatase and protein-tyrosine phosphatase dephosphorylates PGP to form phosphatidylglycerol (PG). Last, cardiolipin synthase catalyzes the synthesis of cardiolipin by transferring a phosphatidyl group from a second CDP-diacylglycerol to PG. It requires a divalent metal cation cofactor.

## Steps
1. NADH + Dihydroxyacetone phosphate + Hydrogen Ion => NAD + Glycerol 3-phosphate; catalyst: Glycerol-3-phosphate dehydrogenase [NAD(+)], cytoplasmic (Gpd1)
2. Osbondoyl-CoA + Glycerol 3-phosphate => Coenzyme A + LPA(22:5(4Z,7Z,10Z,13Z,16Z)/0:0); catalyst: Glycerol-3-phosphate acyltransferase 1, mitochondrial (Gpam)
3. Docosahexaenoyl-CoA + LPA(22:5(4Z,7Z,10Z,13Z,16Z)/0:0) => Coenzyme A + PA(22:5(4Z,7Z,10Z,13Z,16Z)/22:6(4Z,7Z,10Z,13Z,16Z,19Z)); catalyst: 1-acyl-sn-glycerol-3-phosphate acyltransferase epsilon (Agpat5)
4. Transport: PA(22:5(4Z,7Z,10Z,13Z,16Z)/22:6(4Z,7Z,10Z,13Z,16Z,19Z)) [Mitochondrial Outer Membrane] => PA(22:5(4Z,7Z,10Z,13Z,16Z)/22:6(4Z,7Z,10Z,13Z,16Z,19Z)) [Mitochondrial Inner Membrane]
5. Cytidine triphosphate + PA(22:5(4Z,7Z,10Z,13Z,16Z)/22:6(4Z,7Z,10Z,13Z,16Z,19Z)) => Pyrophosphate + CDP-DG(22:5(4Z,7Z,10Z,13Z,16Z)/22:6(4Z,7Z,10Z,13Z,16Z,19Z)); catalyst: Phosphatidate cytidylyltransferase 2 (Cds2); EC 2.7.7.41
6. CDP-DG(22:5(4Z,7Z,10Z,13Z,16Z)/22:6(4Z,7Z,10Z,13Z,16Z,19Z)) + Glycerol 3-phosphate => Cytidine monophosphate + PGP(22:5(4Z,7Z,10Z,13Z,16Z)/22:6(4Z,7Z,10Z,13Z,16Z,19Z)); catalyst: CDP-diacylglycerol--glycerol-3-phosphate 3-phosphatidyltransferase, mitochondrial (Pgs1); EC 2.7.8.5
7. Water + PGP(22:5(4Z,7Z,10Z,13Z,16Z)/22:6(4Z,7Z,10Z,13Z,16Z,19Z)) => PG(22:5(4Z,7Z,10Z,13Z,16Z)/22:6(4Z,7Z,10Z,13Z,16Z,19Z)) + Phosphate; catalyst: Phosphatidylglycerophosphatase and protein-tyrosine phosphatase 1 (Ptpmt1)
8. PG(22:5(4Z,7Z,10Z,13Z,16Z)/22:6(4Z,7Z,10Z,13Z,16Z,19Z)) + CDP-DG(22:6(4Z,7Z,10Z,13Z,16Z,19Z)/20:4(5Z,8Z,11Z,14Z)) => CL(22:5(4Z,7Z,10Z,13Z,16Z)/22:6(4Z,7Z,10Z,13Z,16Z,19Z)/22:6(4Z,7Z,10Z,13Z,16Z,19Z)/20:4(5Z,8Z,11Z,14Z)) + Cytidine monophosphate; catalyst: Cardiolipin synthase (CMP-forming) (Crls1)

## Linked pathways
Glycolysis via Dihydroxyacetone phosphate

## Proteins
Glycerol-3-phosphate acyltransferase 1, mitochondrial (Gpam, Q61586); Phosphatidylglycerophosphatase and protein-tyrosine phosphatase 1 (Ptpmt1, Q66GT5); CDP-diacylglycerol--glycerol-3-phosphate 3-phosphatidyltransferase, mitochondrial (Pgs1, Q8BHF7); Phosphatidate cytidylyltransferase 2 (Cds2, Q99L43); 1-acyl-sn-glycerol-3-phosphate acyltransferase epsilon (Agpat5, Q9D1E8); Cardiolipin synthase (CMP-forming) (Crls1, Q80ZM8); Glycerol-3-phosphate dehydrogenase [NAD(+)], cytoplasmic (Gpd1, P13707)

## Metabolites
CDP-DG(22:5(4Z,7Z,10Z,13Z,16Z)/22:6(4Z,7Z,10Z,13Z,16Z,19Z)); CDP-DG(22:6(4Z,7Z,10Z,13Z,16Z,19Z)/20:4(5Z,8Z,11Z,14Z)); CL(22:5(4Z,7Z,10Z,13Z,16Z)/22:6(4Z,7Z,10Z,13Z,16Z,19Z)/22:6(4Z,7Z,10Z,13Z,16Z,19Z)/20:4(5Z,8Z,11Z,14Z)); Coenzyme A; Cytidine monophosphate; Cytidine triphosphate; Dihydroxyacetone phosphate; Docosahexaenoyl-CoA; Glycerol 3-phosphate; Hydrogen Ion; LPA(22:5(4Z,7Z,10Z,13Z,16Z)/0:0); NAD; NADH; Osbondoyl-CoA; PA(22:5(4Z,7Z,10Z,13Z,16Z)/22:6(4Z,7Z,10Z,13Z,16Z,19Z)); PG(22:5(4Z,7Z,10Z,13Z,16Z)/22:6(4Z,7Z,10Z,13Z,16Z,19Z)); PGP(22:5(4Z,7Z,10Z,13Z,16Z)/22:6(4Z,7Z,10Z,13Z,16Z,19Z)); Phosphate; Pyrophosphate; Water